AGORA2 Escherichia coli HM65: Zeatin biosynthesis
Organism: Escherichia coli HM65
3 reactions and 5 genes.

1. 2-Isopentenyl-diphosphate:ATP delta2-isopentenyltransferase (2IPDPIPT)
   ATP + Dimethylallyl diphosphate + proton <-> Isopentenyladenosine-5-triphosphate + Diphosphate  (cytosol)
   Genes: WP_000764750.1 or HM65_RS08065

2. O-Acetyl-L-serine acetate-lyase (adding N6-substituted adenine) (ASAL)
   O-Acetyl-L-serine + trans-Zeatin <-> Acetate + proton + Lupinate  (cytosol)
   Genes: WP_001109185.1 or WP_001192278.1 or WP_001082216.1

3. 2-Isopentenyl-diphosphate:ADP delta2-isopentenyltransferase (IPDPIPT)
   ADP + Dimethylallyl diphosphate + proton <-> Isopnetenyladenosine-5-diphosphate + Diphosphate  (cytosol)
   Genes: WP_000764750.1 or HM65_RS08065

Genes: WP_000764750.1, HM65_RS08065, WP_001109185.1, WP_001192278.1, WP_001082216.1